One subsystem of 916.0 (lanl/friendlyNets), a genome-scale metabolic model of Nitrosomonas eutropha: 12 reactions and 10 genes.
The model file names no subsystems; reactions are grouped by the subsystem or pathway that their identifiers have in BiGG, VMH, KEGG or MetaCyc, so a group may be only a fragment of its pathway.

1. N-Succinyl-L-2,6-diaminoheptanedioate:2-oxoglutarate amino-transferase, EC 2.6.1.17
   N-Succinyl-L-2,6-diaminopimelate + 2-Oxoglutarate <=> N-Succinyl-L-2-amino-6-oxopimelate + L-Glutamate  (cytosol)
   Genes: SFU60682.1

2. N-Succinyl-LL-2,6-diaminoheptanedioate amidohydrolase, EC 3.5.1.18
   H2O + N-Succinyl-L-2,6-diaminopimelate <=> Succinate + LL-2,6-Diaminopimelate  (cytosol)
   Genes: SFU56659.1

3. LL-2,6-Diaminoheptanedioate 2-epimerase, EC 5.1.1.7
   LL-2,6-Diaminopimelate <=> meso-2,6-Diaminopimelate  (cytosol)
   Genes: SFU65511.1

4. UDP-N-acetylmuramoyl-L-alanyl-D-glutamate:(L)-meso-2,6-diaminoheptanedioate gamma-ligase (ADP-forming), EC 6.3.2.13
   UDP-N-acetylmuramoyl-L-alanyl-D-glutamate + ATP + meso-2,6-Diaminopimelate => UDP-N-acetylmuramoyl-L-alanyl-D-gamma-glutamyl-meso-2-6-diaminopimelate + ADP + Phosphate + H+  (cytosol)
   Genes: SFU60164.1

5. UDP-N-acetylmuramoyl-L-alanyl-D-glutamyl-meso-2,6-diaminoheptanedioate:D-alanyl-D-alanine ligase(ADP-forming), EC 6.3.2.10, 6.3.2.15
   ATP + Ala-Ala + UDP-N-acetylmuramoyl-L-alanyl-D-gamma-glutamyl-meso-2-6-diaminopimelate => ADP + Phosphate + H+ + UDP-N-acetylmuramoyl-L-alanyl-D-glutamyl-6-carboxy-L-lysyl-D-alanyl- D-alanine  (cytosol)
   Genes: SFU60184.1

6. meso-2,6-diaminoheptanedioate carboxy-lyase (L-lysine-forming), EC 4.1.1.20
   H+ + meso-2,6-Diaminopimelate => L-Lysine + CO2  (cytosol)
   Genes: SFU42233.1 or SFU55957.1

7. L-aspartate-4-semialdehyde hydro-lyase [adding pyruvate and cyclizing; (2S,4S)-4-hydroxy-2,3,4,5-tetrahydrodipicolinate-forming], EC 4.3.3.7
   Pyruvate + L-Aspartate4-semialdehyde <=> (2S,4S)-4-Hydroxy-2,3,4,5-tetrahydrodipicolinate + H2O + H+  (cytosol)
   Genes: SFU45127.1

8. 2,3,4,5-tetrahydrodipicolinate:NADP+ 4-oxidoreductase
   H2O + NADP + tetrahydrodipicolinate <=> NADPH + H+ + (2S,4S)-4-Hydroxy-2,3,4,5-tetrahydrodipicolinate  (cytosol)
   Genes: SFU29554.1

9. 2,3,4,5-tetrahydrodipicolinate:NAD+ 4-oxidoreductase, EC 1.17.1.8
   H2O + NAD + tetrahydrodipicolinate <=> NADH + H+ + (2S,4S)-4-Hydroxy-2,3,4,5-tetrahydrodipicolinate  (cytosol)
   Genes: SFU29554.1

10. rxn03012, EC 3.5.99.-
   L-2-Amino-6-oxopimelate => H2O + H+ + tetrahydrodipicolinate  (cytosol)

11. Succinyl-CoA:2,3,4,5-tetrahydropyridine-2,6-dicarboxylate N-succinyltransferase, EC 2.3.1.117
   tetrahydrodipicolinate + H2O + Succinyl-CoA => CoA + N-Succinyl-L-2-amino-6-oxopimelate  (cytosol)
   Genes: SFU60668.1

12. 2,3,4,5-Tetrahydrodipicolinate:NADP+ oxidoreductase, EC 1.3.1.26
   NADP + tetrahydrodipicolinate <=> NADPH + H+ + Dihydrodipicolinate  (cytosol)
   Genes: SFU29554.1

Subsystem: Lysine biosynthesis